Cardiolipin Biosynthesis CL(13:0/16:0/i-22:0/24:0) (SMP0195224)

Organism: Homo sapiens
Category: Metabolite Pathway / Metabolic

Summary
Cardiolipin (CL) is an important component of the inner mitochondrial membrane where it constitutes about 20% of the total lipid composition. It is essential for the optimal function of numerous enzymes that are involved in mitochondrial energy metabolism (Wikipedia). Cardiolipin biosynthesis occurs mainly in the mitochondria, but there also exists an alternative synthesis route for CDP-diacylglycerol that takes place in the endoplasmic reticulum. This second route may supplement this pathway. All membrane-localized enzymes are coloured dark green in the image. First, dihydroxyacetone phosphate (or glycerone phosphate) from glycolysis is used by the cytosolic enzyme glycerol-3-phosphate dehydrogenase [NAD(+)] to synthesize sn-glycerol 3-phosphate. Second, the mitochondrial outer membrane enzyme glycerol-3-phosphate acyltransferase esterifies an acyl-group to the sn-1 position of sn-glycerol 3-phosphate to form 1-acyl-sn-glycerol 3-phosphate (lysophosphatidic acid or LPA). Third, the enzyme 1-acyl-sn-glycerol-3-phosphate acyltransferase converts LPA into phosphatidic acid (PA or 1,2-diacyl-sn-glycerol 3-phosphate) by esterifying an acyl-group to the sn-2 position of the glycerol backbone. PA is then transferred to the inner mitochondrial membrane to continue cardiolipin synthesis. Fourth, magnesium-dependent phosphatidate cytidylyltransferase catalyzes the conversion of PA into CDP-diacylglycerol. Fifth, CDP-diacylglycerol--glycerol-3-phosphate 3-phosphatidyltransferase synthesizes phosphatidylglycerophosphate (PGP). Sixth, phosphatidylglycerophosphatase and protein-tyrosine phosphatase dephosphorylates PGP to form phosphatidylglycerol (PG). Last, cardiolipin synthase catalyzes the synthesis of cardiolipin by transferring a phosphatidyl group from a second CDP-diacylglycerol to PG. It requires a divalent metal cation cofactor.

References
PMID 16678169, PMID 21173190, PMID 22409430, PMID 18238778, PMID 16460752, PMID 24549054, PMID 7772607, PMID 14702039, PMID 17974005